Oxidative Phosphorylation in Leuconostoc citreum
Subsystem of Leuconostoc citreum 1300 LCIT 132 3537 30873 (ModelSEED/AGORA2_models), a genome-scale metabolic model of Leuconostoc citreum. It holds 10 reactions and 12 genes.
The model file names no subsystems; reactions are grouped by the subsystem or pathway that their identifiers have in BiGG, VMH, KEGG or MetaCyc, so a group may be only a fragment of its pathway.

1. cytochrome oxidase bd (ubiquinol-8: 2 protons) (CYTBD), EC 1.10.3.14
   2 H+ [cytoplasm] + 0.5 O2 [cytoplasm] + Ubiquinol-8 [cytoplasm] → H2O [cytoplasm] + 2 H+ [extracellular] + Ubiquinone-8 [cytoplasm]
   Genes: (ADC70_RS01445 and ADC70_RS01440) or unknown genes and ADC70_RS01435 and unknown genes and (ADC70_RS01430 or ADC70_RS05140))

2. fumarate reductase (FRD7), EC 1.3.99.1
   Fumarate + Ubiquinol-8 → Ubiquinone-8 + Succinate  (cytoplasm)

3. Glucose dehydrogenase (ubiquinone-8 as acceptor) (GLCDe)
   D-glucose [extracellular] + H2O [extracellular] + Ubiquinone-8 [cytoplasm] → D-gluconate [extracellular] + H+ [extracellular] + Ubiquinol-8 [cytoplasm]

4. hydrogenase (ubiquinone-8: 2 protons) (HYD1), EC 1.12.99.6
   Hydrogen [cytoplasm] + 2 H+ [cytoplasm] + Ubiquinone-8 [cytoplasm] → 2 H+ [extracellular] + Ubiquinol-8 [cytoplasm]
   Genes: unknown genes and ADC70_RS01445 and unknown genes

5. D-lactate dehydrogenase (LDH_D2), EC 1.1.2.4
   D-lactate + Ubiquinone-8 → Pyruvate + Ubiquinol-8  (cytoplasm)
   Genes: ADC70_RS00745 or ADC70_RS02700 or ADC70_RS07655 or ADC70_RS06010

6. L-Lactate dehydrogenase (ubiquinone) (L_LACD2), EC 1.1.2.3
   L-lactate + Ubiquinone-8 → Pyruvate + Ubiquinol-8  (cytoplasm)
   Genes: ADC70_RS08340

7. L-Lactate dehydrogenase (menaquinone) (L_LACD3), EC 1.1.2.3
   L-lactate + Menaquinone 8 → Menaquinol 8 + Pyruvate  (cytoplasm)
   Genes: ADC70_RS08340

8. NADH dehydrogenase (menaquinone-8 & 0 protons) (NADH10), EC 1.6.5.3
   H+ + Menaquinone 8 + NADH → Menaquinol 8 + NAD+  (cytoplasm)
   Genes: ADC70_RS04040 or ADC70_RS07650

9. NADH dehydrogenase (ubiquinone-8 ) (NADH5), EC 1.6.5.3
   H+ + NADH + Ubiquinone-8 → NAD+ + Ubiquinol-8  (cytoplasm)
   Genes: ADC70_RS04040 or ADC70_RS07650

10. NADH dehydrogenase (demethylmenaquinone-8 & 0 protons) (NADH9), EC 1.6.5.3
   2-Demethylmenaquinone 8 + H+ + NADH → 2-Demethylmenaquinol 8 + NAD+  (cytoplasm)
   Genes: ADC70_RS07650 or ADC70_RS04040